Pathway: Sphingolipid metabolism - Mycobacterium tuberculosis RGTB423
KEGG pathway mti00600
Organism: Mycobacterium tuberculosis RGTB423 (Prokaryotes > Bacteria > Actinomycetota > Mycobacterium)
Projected from a reference pathway through KEGG orthologs, so not all of it need apply to this organism.
Only part of this genome's gene assignments is listed here.
Class: Metabolism > Lipid metabolism

Reactions
N-Acylsphingosine => Sphingosine. N-Acylsphingosine + H2O <=> Fatty acid + Sphingosine (R01494, EC 3.5.1.23). Catalysed by neutral ceramidase: MRGA423_04170.
Dihydroceramide => Sphinganine. Dihydroceramide + H2O <=> Fatty acid + Sphinganine (R06518, EC 3.5.1.23). Catalysed by neutral ceramidase: MRGA423_04170.
Phytoceramide => Phytosphingosine. Phytoceramide + H2O <=> Fatty acid + Phytosphingosine (R06528, EC 3.5.1.23). Catalysed by neutral ceramidase: MRGA423_04170.
Sphingomyelin => N-Acylsphingosine. Sphingomyelin + H2O <=> N-Acylsphingosine + Choline phosphate (R02541, EC 3.1.4.12). Catalysed by sphingomyelin phosphodiesterase: MRGA423_05565.
